sulfolipid synthesis, eukaryotic pathway in an organism or community that the file does not name
Subsystem of Model Exported from COBRA Toolbox (emilpaulitz/PCM), a genome-scale metabolic model of an organism or community that the file does not name. It holds 3 reactions and 3 genes.

1. sulfoquinovosyl transferase (SQD3), EC 2.4.1.-
   UDP-6-sulfoquinovose [chloroplast] + [GL0201] DG(16:0/18:2(9Z,12Z)), eukaryotic [chloroplastMembrane] + 6.09684 prot_G01388 [chloroplast] → Uridine diphosphate [chloroplast] + H+, proton [chloroplast] + [GL0501] SQDG(16:0/18:2(9Z,12Z)), eukaryotic [chloroplastMembrane]
   Genes: ATIshikawa_5G10210

2. sn-2 acyl-lipid omega-3 desaturase, chloroplastic (FAD7_8_h19_EXP_1), EC 1.14.19.35
   O2, oxygen [chloroplast] + 2 H+, proton [chloroplast] + 2 Reduced ferredoxin [chloroplast] + [GL0501] SQDG(16:0/18:2(9Z,12Z)), eukaryotic [chloroplastMembrane] + 70.4363 prot_G00710 [chloroplast] → 2 H2O, water [chloroplast] + 2 Oxidized ferredoxin [chloroplast] + [GL0501] SQDG(16:0/18:3(9Z,12Z,15Z)), eukaryotic [chloroplastMembrane]
   Genes: ATIshikawa_3G19990

3. sn-2 acyl-lipid omega-3 desaturase, chloroplastic (FAD7_8_h19_EXP_2), EC 1.14.19.35
   O2, oxygen [chloroplast] + 2 H+, proton [chloroplast] + 2 Reduced ferredoxin [chloroplast] + [GL0501] SQDG(16:0/18:2(9Z,12Z)), eukaryotic [chloroplastMembrane] + 69.0637 prot_G01527 [chloroplast] → 2 H2O, water [chloroplast] + 2 Oxidized ferredoxin [chloroplast] + [GL0501] SQDG(16:0/18:3(9Z,12Z,15Z)), eukaryotic [chloroplastMembrane]
   Genes: ATIshikawa_5G14310